A KEGG organism pathway
Organism: Luteolibacter sp. Populi (Prokaryotes > Bacteria > Verrucomicrobiota > Luteolibacter)
Genes are placed on KEGG's reference pathway by orthology. The organism may not use every step.
Only part of this genome's gene assignments is listed here.

[Reactions]
  Glycine <=> L-Serine. 5,10-Methylenetetrahydrofolate + Glycine + H2O <=> Tetrahydrofolate + L-Serine (R00945, EC 2.1.2.1). Catalysed by glycine hydroxymethyltransferase: rpiB (ABWK72_10945).

This pathway is Cyanoamino acid metabolism - Luteolibacter sp. Populi.
KEGG pathway lup00460
Class: Metabolism > Metabolism of other amino acids
